adenine and adenosine salvage III in an organism or community that the file does not name
Subsystem of filtered-Reactions.tbl (DriesClose/Validation-PaRMMoSaHN), a genome-scale metabolic model of an organism or community that the file does not name. It holds 20 reactions and 7 genes.

reaction | equation | compartment | EC | gene rule | PMID
rxn01137_c0: Adenosine aminohydrolase | H2O + H+ + Adenosine -> NH3 + Inosine | cytosol | 3.5.4.4 | MAHDIM_02080 | -
rxn01358_c0: inosine:phosphate alpha-D-ribosyltransferase | Phosphate + Inosine <-> Ribose 1-phosphate + HYXN | cytosol | 2.4.2.1 | MAHDIM_05750 | -
rxn00836_c0: IMP:diphosphate phospho-D-ribosyltransferase | PRPP + HYXN -> PPi + H+ + IMP | cytosol | 2.4.2.8 | MAHDIM_00525 or MAHDIM_08255 | -
rxn01985_c0: Deoxyinosine:orthophosphate ribosyltransferase | Phosphate + Deoxyinosine <-> HYXN + deoxyribose-1-phosphate | cytosol | 2.4.2.2, 2.4.2.4 | MAHDIM_05750 or MAHDIM_07850 | -
rxn01446_c0: Deoxyguanosine:orthophosphate ribosyltransferase | Phosphate + Deoxyguanosine <-> Guanine + deoxyribose-1-phosphate | cytosol | 2.4.2.2, 2.4.2.4 | MAHDIM_05750 or MAHDIM_07850 | -
rxn00915_c0: GMP:diphosphate 5-phospho-alpha-D-ribosyltransferase | PRPP + Guanine -> PPi + H+ + GMP | cytosol | 2.4.2.7 | MAHDIM_00525 or MAHDIM_03675 or MAHDIM_06525 or MAHDIM_08255 | -
rxn01548_c0: guanosine:phosphate alpha-D-ribosyltransferase | Phosphate + Guanosine <-> Ribose 1-phosphate + Guanine | cytosol | 2.4.2.1 | MAHDIM_05750 | -
rxn01138_c0: Adenosine:phosphate alpha-D-ribosyltransferase | Phosphate + Adenosine <-> Adenine + Ribose 1-phosphate | cytosol | 2.4.2.1 | MAHDIM_05750 | -
rxn00139_c0: AMP:diphosphate phospho-D-ribosyltransferase | PRPP + Adenine -> PPi + H+ + AMP | cytosol | 2.4.2.7 | MAHDIM_00525 or MAHDIM_03675 or MAHDIM_08255 | -
rxn01859_c0: Deoxyadenosine:orthophosphate ribosyltransferase | Phosphate + Deoxyadenosine <-> Adenine + deoxyribose-1-phosphate | cytosol | 2.4.2.1 | MAHDIM_05750 | -
rxn01799_c0: deoxyuridine:orthophosphate 2-deoxy-D-ribosyltransferase | Phosphate + Deoxyuridine <-> Uracil + deoxyribose-1-phosphate | cytosol | 2.4.2.2, 2.4.2.4 | MAHDIM_05750 or MAHDIM_07850 | -
rxn01684_c0: purine-nucleoside:phosphate ribosyltransferase | Phosphate + Nebularine <-> Ribose 1-phosphate + Purine | cytosol | 2.4.2.1 | MAHDIM_05750 | -
rxn01646_c0: N-Ribosylnicotinamide:orthophosphate ribosyltransferase | Phosphate + N-Ribosylnicotinamide -> H+ + Ribose 1-phosphate + Nicotinamide | cytosol | 2.4.2.1 | MAHDIM_05750 | -
rxn01647_c0: Nicotinate D-ribonucleoside:orthophosphate ribosyltransferase | Phosphate + Nicotinate D-ribonucleoside -> H+ + Ribose 1-phosphate + Niacin | cytosol | 2.4.2.1 | MAHDIM_05750 | -
rxn01649_c0: Xanthosine:orthophosphate ribosyltransferase | Phosphate + Xanthosine -> Ribose 1-phosphate + XAN | cytosol | 2.4.2.1 | MAHDIM_05750 | -
rxn01544_c0: XMP:pyrophosphate phosphoribosyltransferase | PRPP + XAN -> PPi + H+ + XMP | cytosol | 2.4.2.22 | MAHDIM_00525 or MAHDIM_06525 or MAHDIM_08255 | -
rxn01858_c0: Deoxyadenosine aminohydrolase | H2O + H+ + Deoxyadenosine -> NH3 + Deoxyinosine | cytosol | 3.5.4.4 | MAHDIM_02080 | -
rxn11765_c0: 6-thioinosine 5'-monophosphate:diphosphate phospho-D-ribosyltransferase | PRPP + Mercaptopurine <-> PPi + 6-Thioinosine 5'-monophosphate | cytosol | 2.4.2.8 | MAHDIM_00525 or MAHDIM_08255 | -
rxn11766_c0: 6-methylthiopurine 5'-monophosphate ribonucleotide:diphosphate phospho-D-ribosyltransferase | PRPP + 6-Methylmercaptopurine -> PPi + 6-Methylthioinosine-5'-monophosphate | cytosol | 2.4.2.8 | MAHDIM_00525 or MAHDIM_08255 | -
rxn11773_c0: 6-thioguanosine monophosphate:diphosphate phospho-D-ribosyltransferase | PRPP + Thioguanine <-> PPi + 6-Thioguanosine monophosphate | cytosol | 2.4.2.8 | MAHDIM_00525 or MAHDIM_08255 | -